filtered-Reactions.tbl (DriesClose/Validation-PaRMMoSaHN): 4-deoxy-L-threo-hex-4-enopyranuronate degradation
Organism: an organism or community that the file does not name
5 reactions and 2 genes.

- ATP + 2-keto-3-deoxygluconate => H+ + ADP + 2-Keto-3-deoxy-6-phosphogluconate in the cytosol. ATP:2-dehydro-3-deoxy-D-gluconate 6-phosphotransferase (EC 2.7.1.178, 2.7.1.45), encoded by EABAIN_08785. MetaNetX MNXR97216.
- 2-Keto-3-deoxy-6-phosphogluconate <=> Pyruvate + Glyceraldehyde3-phosphate in the cytosol. 2-dehydro-3-deoxy-D-gluconate-6-phosphate D-glyceraldehyde-3-phosphate-lyase (EC 4.1.2.55, 4.1.2.14), no gene assigned. KEGG R05605; MetaNetX MNXR97897.
- 2-Dehydro-3-deoxy-D-galactonate 6-phosphate <=> Pyruvate + Glyceraldehyde3-phosphate in the cytosol. 2-dehydro-3-deoxy-D-galactonate-6-phosphate D-glyceraldehyde-3-phosphate-lyase (pyruvate-forming) (EC 4.1.2.55, 4.1.2.14), no gene assigned. KEGG R01064; MetaNetX MNXR97220.
- (2R)-2-hydroxy-4-oxopentanedioate <=> Pyruvate + Glyoxalate in the cytosol. D-4-Hydroxy-2-oxoglutarate glyoxylate-lyase (EC 4.1.2.55, 4.1.2.14), encoded by EABAIN_03340.
- ATP + 2-keto-3-deoxygluconate => H+ + ADP + 2-Dehydro-3-deoxy-D-galactonate 6-phosphate in the cytosol. ATP:2-dehydro-3-deoxy-D-gluconate 6-phosphotransferase (EC 2.7.1.178, 2.7.1.45), encoded by EABAIN_08785.